Pathway: Sulfur cycle - Aquila chrysaetos chrysaetos (golden eagle)
KEGG pathway achc01320
Organism: Aquila chrysaetos chrysaetos (golden eagle) (Eukaryotes > Animals > Birds > Accipitriformes)
Genes are placed on KEGG's reference pathway by orthology. The organism may not use every step.
Class: Pathway map

Reactions:
Sulfate => Adenylyl sulfate. ATP + Sulfate <=> Diphosphate + Adenylyl sulfate (R00529, EC 2.7.7.4). Catalysed by 3'-phosphoadenosine 5'-phosphosulfate synthase: PAPSS1 (115340631), PAPSS2 (115348119).
Adenylyl sulfate => 3'-Phosphoadenylyl sulfate. ATP + Adenylyl sulfate <=> ADP + 3'-Phosphoadenylyl sulfate (R00509, EC 2.7.1.25). Catalysed by 3'-phosphoadenosine 5'-phosphosulfate synthase: PAPSS1, PAPSS2.
